Cardiolipin Biosynthesis CL(18:4(6Z,9Z,12Z,15Z)/18:4(6Z,9Z,12Z,15Z)/14:0/22:5(4Z,7Z,10Z,13Z,16Z)) (SMP0298126)

Organism: Mus musculus
Category: Metabolite Pathway / Metabolic

Description:
Cardiolipin (CL) is an important component of the inner mitochondrial membrane where it constitutes about 20% of the total lipid composition. It is essential for the optimal function of numerous enzymes that are involved in mitochondrial energy metabolism (Wikipedia). Cardiolipin biosynthesis occurs mainly in the mitochondria, but there also exists an alternative synthesis route for CDP-diacylglycerol that takes place in the endoplasmic reticulum. This second route may supplement this pathway. All membrane-localized enzymes are coloured dark green in the image. First, dihydroxyacetone phosphate (or glycerone phosphate) from glycolysis is used by the cytosolic enzyme glycerol-3-phosphate dehydrogenase [NAD(+)] to synthesize sn-glycerol 3-phosphate. Second, the mitochondrial outer membrane enzyme glycerol-3-phosphate acyltransferase esterifies an acyl-group to the sn-1 position of sn-glycerol 3-phosphate to form 1-acyl-sn-glycerol 3-phosphate (lysophosphatidic acid or LPA). Third, the enzyme 1-acyl-sn-glycerol-3-phosphate acyltransferase converts LPA into phosphatidic acid (PA or 1,2-diacyl-sn-glycerol 3-phosphate) by esterifying an acyl-group to the sn-2 position of the glycerol backbone. PA is then transferred to the inner mitochondrial membrane to continue cardiolipin synthesis. Fourth, magnesium-dependent phosphatidate cytidylyltransferase catalyzes the conversion of PA into CDP-diacylglycerol. Fifth, CDP-diacylglycerol--glycerol-3-phosphate 3-phosphatidyltransferase synthesizes phosphatidylglycerophosphate (PGP). Sixth, phosphatidylglycerophosphatase and protein-tyrosine phosphatase dephosphorylates PGP to form phosphatidylglycerol (PG). Last, cardiolipin synthase catalyzes the synthesis of cardiolipin by transferring a phosphatidyl group from a second CDP-diacylglycerol to PG. It requires a divalent metal cation cofactor.

Proteins:
Glycerol-3-phosphate dehydrogenase [NAD(+)], cytoplasmic (Gpd1, P13707); Glycerol-3-phosphate dehydrogenase [NAD(+)], cytoplasmic (Gpd1, Q5DTS5); 1-Acyl-sn-glycerol-3-phosphate acyltransferase epsilon (Agpat5, Q9D1E8); 1-acyl-sn-glycerol-3-phosphate acyltransferase epsilon (Agpat5, Q8CGN6); Phosphatidate cytidylyltransferase 2 (Cds2, Q99L43); Phosphatidate cytidylyltransferase 2 (Cds2, Q6NSU1); CDP-diacylglycerol--glycerol-3-phosphate 3-phosphatidyltransferase, mitochondrial (Pgs1, Q8BHF7); CDP-diacylglycerol--glycerol-3-phosphate 3-phosphatidyltransferase, mitochondrial (Pgs1, Q8R4R7); Phosphatidylglycerophosphatase and protein-tyrosine phosphatase 1 (Ptpmt1, Q66GT5); Phosphatidylglycerophosphatase and protein-tyrosine phosphatase 1 (Ptpmt1, Q9D622); Glycerol-3-phosphate acyltransferase; Cardiolipin synthase

Genes in the diagram:
Gpam, Crls1

Metabolites:
Coenzyme A; Cytidine monophosphate; Cytidine triphosphate; Dihydroxyacetone phosphate; Glycerol 3-phosphate; Hydrogen Ion; LysoPA(18:4(6Z,9Z,12Z,15Z)/0:0); NAD; NADH; PA(18:4(6Z,9Z,12Z,15Z)/18:4(6Z,9Z,12Z,15Z)); PG(16:0/16:0); Phosphate; Pyrophosphate; Stearidonoyl-CoA; Water

Reactions among these elements:
1. Dihydroxyacetone phosphate + NADH => Glycerol 3-phosphate + NAD; catalysed by Glycerol-3-phosphate dehydrogenase [NAD(+)], cytoplasmic (Gpd1)
2. Stearidonoyl-CoA + Glycerol 3-phosphate => Coenzyme A + LysoPA(18:4(6Z,9Z,12Z,15Z)/0:0); catalysed by Glycerol-3-phosphate acyltransferase (Gpam)
3. LysoPA(18:4(6Z,9Z,12Z,15Z)/0:0) + Stearidonoyl-CoA => Coenzyme A + PA(18:4(6Z,9Z,12Z,15Z)/18:4(6Z,9Z,12Z,15Z)); catalysed by 1-Acyl-sn-glycerol-3-phosphate acyltransferase epsilon

References:
PMID 3027100, PMID 3755721, PMID 3015943, PMID 1721057, PMID 16682971, PMID 16141072